AGORA2 Campylobacter coli LMG 23336: Tyrosine metabolism
Organism: Campylobacter coli LMG 23336
6 reactions and 9 genes.

1. 3, 4-Dihydroxyphenylethyleneglycol:NAD+ Oxidoreductase (34DHOXPEGOX), EC 1.1.1.1
   3,4-Dihydroxymandelaldehyde + H+ + NADH ⇌ 3,4-Dihydroxyphenylethyleneglycol + NAD+  (cytosol)
   Genes: WP_002830540.1 or CCO76_RS06315
   Rhea 31150; KEGG R04880; MetaNetX MNXR94833

2. Arogenate dehydrogenase (NAD+) (L_AROND), EC 1.3.1.43
   L-Arogenate + NAD+ ⇌ CO2 + NADH + L-tyrosine  (cytosol)
   Genes: 887303.3.1272_24.peg
   MetaNetX MNXR7251

3. 2-iminoacetate synthase (2IMZS)
   S-Adenosyl-L-methionine + NADPH + L-tyrosine ⇌ 5-Deoxyadenosine + H+ + Iminoglycine + L-methionine + NADP+ + p-Cresol  (cytosol)
   Genes: 887303.3.846.peg

4. Tyrosine Transaminase (TYRTA), EC 2.6.1.1, 2.6.1.5, 2.6.1.57, 2.6.1.9
   2-Oxoglutarate + L-tyrosine ⇌ 3-(4-hydroxyphenyl)pyruvate + L-glutamate  (cytosol)
   Genes: 887303.3.1397_17_20.peg or 887303.3.1397_17_20.peg or 887303.3.1579_21.peg or 887303.3.921_21.peg
   KEGG R00734; MetaNetX MNXR105000

5. prephenate dehydrogenase (PPND), EC 1.3.1.12
   NAD+ + Prephenate → 3-(4-hydroxyphenyl)pyruvate + CO2 + NADH  (cytosol)
   Genes: 887303.3.1272_24.peg
   MetaNetX MNXR4402

6. PrephenateNADP+ oxidoreductase(decarboxylating) (PPND2), EC 1.3.1.13
   NADP+ + Prephenate → 3-(4-hydroxyphenyl)pyruvate + CO2 + NADPH  (cytosol)
   Genes: CCO76_RS02215 or FOC43_RS06820 [WP_002778665.1]
   MetaNetX MNXR4403

Genes: 887303.3.846.peg, WP_002830540.1, CCO76_RS06315, 887303.3.1272_24.peg, CCO76_RS02215, FOC43_RS06820, 887303.3.1397_17_20.peg, 887303.3.1579_21.peg, 887303.3.921_21.peg